One subsystem of AGORA 1.03 Alistipes indistinctus YIT 12060, a genome-scale metabolic model of Alistipes indistinctus YIT 12060: 12 reactions and 12 genes.

reaction | equation | compartment | EC | gene rule | PMID
adenylsuccinate lyase | N6-(1,2-Dicarboxyethyl)-AMP <-> AMP + Fumarate | cytosol | 4.3.2.2 | 742725.3.peg.353 | -
adenylosuccinate lyase | (S)-2-[5-Amino-1-(5-phospho-D-ribosyl)imidazole-4-carboxamido]succinate <-> 5-Amino-1-(5-Phospho-D-ribosyl)imidazole-4-carboxamide + Fumarate | cytosol | 4.3.2.2 | 742725.3.peg.353 | -
Phosphoribosylaminoimidazolecarboxamide Formyltransferase | 10-Formyltetrahydrofolate + 5-Amino-1-(5-Phospho-D-ribosyl)imidazole-4-carboxamide <-> 5-Formamido-1-(5-phospho-D-ribosyl)imidazole-4-carboxamide + 5,6,7,8-Tetrahydrofolate | cytosol | 2.1.2.3 | 742725.3.peg.1387 | -
IMP Cyclohydrolase | H2O + IMP <-> 5-Formamido-1-(5-phospho-D-ribosyl)imidazole-4-carboxamide | cytosol | 2.1.2.3, 3.5.4.10 | 742725.3.peg.1387 | -
Glutamine Phosphoribosyldiphosphate Amidotransferase | L-glutamine + H2O + 5-Phospho-alpha-D-ribose 1-diphosphate -> L-glutamate(1-) + Diphosphate + 5-Phospho-beta-D-ribosylamine | cytosol | 2.4.2.14 | 742725.3.peg.1310 or 742725.3.peg.1314 | -
phosphoribosylglycinamide synthetase | ATP + Glycine + 5-Phospho-beta-D-ribosylamine -> ADP + N1-(5-Phospho-D-ribosyl)glycinamide + H+ + phosphate | cytosol | - | 742725.3.peg.142 | -
phosphoribosylglycinamide formyltransferase, irreversible | 10-Formyltetrahydrofolate + N1-(5-Phospho-D-ribosyl)glycinamide -> N2-Formyl-N1-(5-phospho-D-ribosyl)glycinamide + H+ + 5,6,7,8-Tetrahydrofolate | cytosol | - | 742725.3.peg.1911 or 742725.3.peg.755 | -
Phosphoribosylformylglycinamidine Synthase | ATP + N2-Formyl-N1-(5-phospho-D-ribosyl)glycinamide + L-glutamine + H2O -> ADP + 2-(Formamido)-N1-(5-phospho-D-ribosyl)acetamidine + L-glutamate(1-) + H+ + phosphate | cytosol | 6.3.5.3 | 742725.3.peg.1263 | -
phosphoribosylaminoimidazole synthase | ATP + 2-(Formamido)-N1-(5-phospho-D-ribosyl)acetamidine -> ADP + 5-amino-1-(5-phospho-D-ribosyl)imidazole + 2 H+ + phosphate | cytosol | 6.3.3.1 | 742725.3.peg.1242 | -
Phosphoribosylaminoimidazole carboxylase | 5-amino-1-(5-phospho-D-ribosyl)imidazole + ATP + Bicarbonate -> 5-amino-1-(5-phospho-D-ribosyl)imidazole-4-carboxylate + ADP + H+ + phosphate | cytosol | - | 742725.3.peg.1959 | -
phosphoribosylaminoimidazolesuccinocarboxamide synthase | 5-amino-1-(5-phospho-D-ribosyl)imidazole-4-carboxylate + L-aspartate(1-) + ATP -> (S)-2-[5-Amino-1-(5-phospho-D-ribosyl)imidazole-4-carboxamido]succinate + ADP + H+ + phosphate | cytosol | 6.3.2.6 | 742725.3.peg.1399 | -
GAR transformylase-T | ATP + Formate + N1-(5-Phospho-D-ribosyl)glycinamide -> ADP + N2-Formyl-N1-(5-phospho-D-ribosyl)glycinamide + H+ + phosphate | cytosol | 2.1.2, 2.1.2.- | g.27472.CDS.1281 | -

Subsystem: Purine synthesis